Fatty acid elongation (even-chain) in Homo sapiens
Subsystem of workspace (SysBioChalmers/LiverCellMetabolismSimulation), a genome-scale metabolic model of Homo sapiens. It holds 20 reactions and 15 genes.

1. Very-Long-Chain 3-Oxoacyl Coenzyme A Synthase, EC 2.3.1.199
   malonyl-CoA + palmitoyl-CoA -> 3-oxooctadecanoyl-CoA + CO2 + CoA  (cytosol)
   Genes: ELOVL5 or ELOVL1 or ELOVL4 or ELOVL3 or ELOVL7 or ELOVL6 or ELOVL2

2. HMR_2191, EC 1.1.1.330
   3-oxooctadecanoyl-CoA + H+ + NADPH -> 3-hydroxyoctadecanoyl-CoA + NADP+  (cytosol)
   Genes: HSD17B12

3. Very-Long-Chain (3R)-3-Hydroxyacyl Coenzyme A Dehydratase, EC 4.2.1.134
   3-hydroxyoctadecanoyl-CoA -> (2E)-octadecenoyl-CoA + H2O  (cytosol)
   Genes: HACD3 or HIGD2A or HACD1 or HACD4 or HACD2

4. HMR_2194, EC 1.3.1.93
   (2E)-octadecenoyl-CoA + H+ + NADPH -> NADP+ + stearoyl-CoA  (cytosol)
   Genes: TECR or TECRL

5. HMR_2201, EC 2.3.1.199
   malonyl-CoA + stearoyl-CoA -> 3-oxoeicosanoyl-CoA + CO2 + CoA  (cytosol)
   Genes: ELOVL5 or ELOVL1 or ELOVL4 or ELOVL3 or ELOVL7 or ELOVL6 or ELOVL2

6. HMR_2202, EC 1.1.1.330
   3-oxoeicosanoyl-CoA + H+ + NADPH -> 3-hydroxyeicosanoyl-CoA + NADP+  (cytosol)
   Genes: HSD17B12

7. HMR_2203, EC 4.2.1.134
   3-hydroxyeicosanoyl-CoA -> (2E)-eicosenoyl-CoA + H2O  (cytosol)
   Genes: HACD3 or HIGD2A or HACD1 or HACD4 or HACD2

8. HMR_2204, EC 1.3.1.93
   (2E)-eicosenoyl-CoA + H+ + NADPH -> eicosanoyl-CoA + NADP+  (cytosol)
   Genes: TECR or TECRL

9. HMR_2205, EC 2.3.1.199
   eicosanoyl-CoA + malonyl-CoA -> 3-oxodocosanoyl-CoA + CO2 + CoA  (cytosol)
   Genes: ELOVL5 or ELOVL1 or ELOVL4 or ELOVL3 or ELOVL7 or ELOVL6 or ELOVL2

10. HMR_2208, EC 1.1.1.330
   3-oxodocosanoyl-CoA + H+ + NADPH -> 3-hydroxydocosanoyl-CoA + NADP+  (cytosol)
   Genes: HSD17B12

11. HMR_2209, EC 4.2.1.134
   3-hydroxydocosanoyl-CoA -> (2E)-docosenoyl-CoA + H2O  (cytosol)
   Genes: HACD3 or HIGD2A or HACD1 or HACD4 or HACD2

12. Very-Long-Chain Enoyl Coenzyme A Reductase, EC 1.3.1.93
   (2E)-docosenoyl-CoA + H+ + NADPH -> docosanoyl-CoA + NADP+  (cytosol)
   Genes: TECR or TECRL

13. Very-Long-Chain 3-Oxoacyl Coenzyme A Synthase, EC 2.3.1.199
   docosanoyl-CoA + malonyl-CoA -> 3-oxotetracosanoyl-CoA + CO2 + CoA  (cytosol)
   Genes: ELOVL5 or ELOVL1 or ELOVL4 or ELOVL3 or ELOVL7 or ELOVL6 or ELOVL2

14. HMR_2212, EC 1.1.1.330
   3-oxotetracosanoyl-CoA + H+ + NADPH -> 3-hydroxytetracosanoyl-CoA + NADP+  (cytosol)
   Genes: HSD17B12

15. HMR_2213, EC 4.2.1.134
   3-hydroxytetracosanoyl-CoA -> (2E)-tetracosenoyl-CoA + H2O  (cytosol)
   Genes: HACD3 or HIGD2A or HACD1 or HACD4 or HACD2

16. HMR_2214, EC 1.3.1.93
   (2E)-tetracosenoyl-CoA + H+ + NADPH -> NADP+ + tetracosanoyl-CoA  (cytosol)
   Genes: TECR or TECRL

17. Very-Long-Chain 3-Oxoacyl Coenzyme A Synthase, EC 2.3.1.199
   malonyl-CoA + tetracosanoyl-CoA -> 3-oxohexacosanoyl-CoA + CO2 + CoA  (cytosol)
   Genes: ELOVL5 or ELOVL1 or ELOVL4 or ELOVL3 or ELOVL7 or ELOVL6 or ELOVL2

18. Very-Long-Chain 3-Oxoacyl Coenzyme A Reductase, EC 1.1.1.330
   3-oxohexacosanoyl-CoA + H+ + NADPH -> 3-hydroxyhexacosanoyl-CoA + NADP+  (cytosol)
   Genes: HSD17B12

19. Very-Long-Chain (3R)-3-Hydroxyacyl Coenzyme A Dehydratase, EC 4.2.1.134
   3-hydroxyhexacosanoyl-CoA -> (2E)-hexacosenoyl-CoA + H2O  (cytosol)
   Genes: HACD3 or HIGD2A or HACD1 or HACD4 or HACD2

20. Very-Long-Chain Enoyl Coenzyme A Reductase, EC 1.3.1.93
   (2E)-hexacosenoyl-CoA + H+ + NADPH -> hexacosanoyl-CoA + NADP+  (cytosol)
   Genes: TECR or TECRL